tetrapyrrole biosynthesis II (from glycine) in an organism that the file does not name
Subsystem of halo_metacycmodel_60 (Halo-GEM), a genome-scale metabolic model of an organism that the file does not name. It holds 3 reactions and 3 genes.

1. porphobilinogen synthase, EC 4.2.1.24
   2 5-aminolevulinate => porphobilinogen + H+ + 2 H2O  (system)
   Genes: g1201

2. porphobilinogen deaminase;hydroxymethylbilane synthase, EC 2.5.1.61
   4 porphobilinogen + H2O => 4 ammonium + preuroporphyrinogen  (system)
   Genes: g1811

3. uroporphyrinogen III synthase;uroporphyrinogen III cosynthetase;uroporphyrinogen-III synthase, EC 4.2.1.75
   preuroporphyrinogen => uroporphyrinogen-III + H2O  (system)
   Genes: g1812